Androgen and estrogen synthesis and metabolism in Homo sapiens
Subsystem of Context-specific HBEC model from Recon3D via FASTCORE (MSBIDynamics/HMPV-Host-VBOF), a genome-scale metabolic model of Homo sapiens. It holds 66 reactions and 49 genes.

1. Quinine 3-Monooxygenase, EC 1.14.13.67
   Oxygen + H+ + NADPH + Estrone -> H2O + NADP+ + 4-Hydroxyestrone  (endoplasmic_reticulum)
   Genes: CYP3A4
   Evidence: PMID 1449532, 9380738

2. Peroxidase, EC 1.11.1.7, 1.11.1.8, 1.11.2.2
   4-Hydroxyestrone + Hydrogen Peroxide <-> 2 H2O + Estrone-3,4-Semiquinone  (endoplasmic_reticulum)
   Genes: MPO or TPO or PRDX6 or LPO or EPX

3. Quinine 3-Monooxygenase, EC 1.14.13.67
   Oxygen + H+ + NADPH + Estrone -> H2O + NADP+ + 2-Hydroxyestrone  (endoplasmic_reticulum)
   Genes: CYP3A4
   Evidence: PMID 1449532, 9380738

4. Catechol O-Methyltransferase, EC 2.1.1.6
   S-Adenosyl-L-Methionine + 2-Hydroxyestrone <-> S-Adenosyl-L-Homocysteine + H+ + 2-Methoxyestrone  (endoplasmic_reticulum)
   Evidence: PMID 11559542, 9380738

5. Peroxidase, EC 1.11.1.7, 1.11.1.8, 1.11.2.2
   2-Hydroxyestrone + Hydrogen Peroxide <-> 2 H2O + Estrone-2,3-Semiquinone  (endoplasmic_reticulum)
   Genes: MPO or TPO or PRDX6 or LPO or EPX

6. Glutathione Transferase, EC 2.5.1.18
   Reduced Glutathione + 17Beta-Estradiol-2,3-Quinone <-> 2-Hydroxy-17Beta-Estradiol-4-S-Glutathione  (mitochondrion)
   Genes: GSTZ1 or MGST1 or GSTK1
   Evidence: PMID 9705753

7. Glutathione Transferase, EC 2.5.1.18
   Reduced Glutathione + 17Beta-Estradiol-2,3-Quinone <-> 2-Hydroxy-17Beta-Estradiol-4-S-Glutathione  (endoplasmic_reticulum)
   Genes: MGST3 or MGST2 or MGST1
   Evidence: PMID 9705753

8. Glutathione Transferase, EC 2.5.1.18
   Reduced Glutathione + 17Beta-Estradiol-2,3-Quinone <-> 2-Hydroxy-17Beta-Estradiol-4-S-Glutathione  (peroxisome)
   Genes: GSTK1
   Evidence: PMID 9705753

9. RE1701, EC 2.3.1.16
   2 H2O + 3 Oxygen + 17Beta-Estradiol-2,3-Semiquinone -> 4 H+ + 4 Superoxide + 17Beta-Estradiol-2,3-Quinone  (cytoplasm)
   Evidence: PMID 9380738

10. Glutathione Transferase, EC 2.5.1.18
   Reduced Glutathione + 17Beta-Estradiol-2,3-Quinone <-> 2-Hydroxy-17Beta-Estradiol-4-S-Glutathione  (cytoplasm)
   Evidence: PMID 9705753

11. Glutathione Transferase, EC 2.5.1.18
   Reduced Glutathione + 17Beta-Estradiol-2,3-Quinone <-> 2-Hydroxy-17Beta-Estradiol-1-S-Glutathione  (cytoplasm)
   Evidence: PMID 9380738

12. RE1702, EC 2.3.1.16
   2 H2O + 3 Oxygen + 17Beta-Estradiol-3,4-Semiquinone -> 4 H+ + 4 Superoxide + 17Beta-Estradiol-3,4-Quinone  (cytoplasm)
   Evidence: PMID 9380738

13. Glutathione Transferase, EC 2.5.1.18
   Reduced Glutathione + 17Beta-Estradiol-3,4-Quinone <-> 4-Hydroxy-17Beta-Estradiol-2-S-Glutathione  (cytoplasm)
   Evidence: PMID 12119004, 9380738

14. Glutathione Transferase, EC 2.5.1.18
   Reduced Glutathione + Estrone-2,3-Quinone <-> 2-Hydroxyestrone-1-S-Glutathione  (mitochondrion)
   Genes: GSTZ1 or MGST1 or GSTK1
   Evidence: PMID 12119004, 9380738

15. Glutathione Transferase, EC 2.5.1.18
   Reduced Glutathione + Estrone-2,3-Quinone <-> 2-Hydroxyestrone-1-S-Glutathione  (endoplasmic_reticulum)
   Genes: MGST3 or MGST2 or MGST1
   Evidence: PMID 12119004, 9380738

16. Glutathione Transferase, EC 2.5.1.18
   Reduced Glutathione + Estrone-2,3-Quinone <-> 2-Hydroxyestrone-1-S-Glutathione  (peroxisome)
   Genes: GSTK1
   Evidence: PMID 12119004, 9380738

17. Glutathione Transferase, EC 2.5.1.18
   Reduced Glutathione + 17Beta-Estradiol-3,4-Quinone <-> 4-Hydroxy-17Beta-Estradiol-2-S-Glutathione  (mitochondrion)
   Genes: GSTZ1 or MGST1 or GSTK1
   Evidence: PMID 12119004, 9380738

18. Glutathione Transferase, EC 2.5.1.18
   Reduced Glutathione + 17Beta-Estradiol-3,4-Quinone <-> 4-Hydroxy-17Beta-Estradiol-2-S-Glutathione  (endoplasmic_reticulum)
   Genes: MGST3 or MGST2 or MGST1
   Evidence: PMID 12119004, 9380738

19. Glutathione Transferase, EC 2.5.1.18
   Reduced Glutathione + 17Beta-Estradiol-3,4-Quinone <-> 4-Hydroxy-17Beta-Estradiol-2-S-Glutathione  (peroxisome)
   Genes: GSTK1
   Evidence: PMID 12119004, 9380738

20. Glutathione Transferase, EC 2.5.1.18
   Reduced Glutathione + Estrone-3,4-Quinone <-> 4-Hydroxyestrone-2-S-Glutathione  (mitochondrion)
   Genes: GSTZ1 or MGST1 or GSTK1
   Evidence: PMID 12119004, 9380738

21. Glutathione Transferase, EC 2.5.1.18
   Reduced Glutathione + Estrone-3,4-Quinone <-> 4-Hydroxyestrone-2-S-Glutathione  (endoplasmic_reticulum)
   Genes: MGST3 or MGST2 or MGST1
   Evidence: PMID 12119004, 9380738

22. Glutathione Transferase, EC 2.5.1.18
   Reduced Glutathione + Estrone-3,4-Quinone <-> 4-Hydroxyestrone-2-S-Glutathione  (peroxisome)
   Genes: GSTK1
   Evidence: PMID 12119004, 9380738

23. Unspecific Monooxygenase, EC 1.14.14.1
   Oxygen + H+ + NADPH + Estrone -> H2O + NADP+ + 16Alpha-Hydroxyestrone  (endoplasmic_reticulum)
   Genes: CYP1A1 or CYP1A2 or CYP2E1 or CYP3A4 or CYP2C8 or CYP2D6 or CYP2A6 or CYP19A1 or CYP2C9 or CYP4B1 or CYP2B6 or CYP3A5 or CYP2A7 or CYP3A7 or CYP2F1 or CYP2C18 or CYP2J2 or CYP4F8 or CYP1B1 or CYP2A13 or CYP4Z1 or CYP4X1 or CYP2S1 or CYP3A43 or CYP4F11 or CYP4F12
   Evidence: PMID 10337002, 12038704

24. Glutathione Transferase, EC 2.5.1.18
   Reduced Glutathione + 17Beta-Estradiol-2,3-Quinone <-> 2-Hydroxy-17Beta-Estradiol-1-S-Glutathione  (mitochondrion)
   Genes: GSTZ1 or MGST1 or GSTK1
   Evidence: PMID 9380738

25. Glutathione Transferase, EC 2.5.1.18
   Reduced Glutathione + 17Beta-Estradiol-2,3-Quinone <-> 2-Hydroxy-17Beta-Estradiol-1-S-Glutathione  (endoplasmic_reticulum)
   Genes: MGST3 or MGST2 or MGST1
   Evidence: PMID 9380738

26. Glutathione Transferase, EC 2.5.1.18
   Reduced Glutathione + 17Beta-Estradiol-2,3-Quinone <-> 2-Hydroxy-17Beta-Estradiol-1-S-Glutathione  (peroxisome)
   Genes: GSTK1
   Evidence: PMID 9380738

27. Glutathione Transferase, EC 2.5.1.18
   Reduced Glutathione + Estrone-2,3-Quinone <-> 2-Hydroxyestrone-4-S-Glutathione  (mitochondrion)
   Genes: GSTZ1 or MGST1 or GSTK1
   Evidence: PMID 9380738

28. Glutathione Transferase, EC 2.5.1.18
   Reduced Glutathione + Estrone-2,3-Quinone <-> 2-Hydroxyestrone-4-S-Glutathione  (endoplasmic_reticulum)
   Genes: MGST3 or MGST2 or MGST1
   Evidence: PMID 9380738

29. Glutathione Transferase, EC 2.5.1.18
   Reduced Glutathione + Estrone-2,3-Quinone <-> 2-Hydroxyestrone-4-S-Glutathione  (peroxisome)
   Genes: GSTK1
   Evidence: PMID 9380738

30. Unspecific Monooxygenase, EC 1.14.14.1
   Oxygen + H+ + NADPH + Estradiol -> H2O + NADP+ + 2-Hydroxyestradiol  (endoplasmic_reticulum)
   Genes: CYP1A1 or CYP1A2 or CYP2E1 or CYP3A4 or CYP2C8 or CYP2D6 or CYP2A6 or CYP19A1 or CYP2C9 or CYP4B1 or CYP2B6 or CYP3A5 or CYP2A7 or CYP3A7 or CYP2F1 or CYP2C18 or CYP2J2 or CYP4F8 or CYP1B1 or CYP2A13 or CYP4Z1 or CYP4X1 or CYP2S1 or CYP3A43 or CYP4F11 or CYP4F12
   Evidence: PMID 9380738

31. Alcohol Sulfotransferase, EC 2.8.2.2
   3'-Phosphoadenylyl Sulfate + 17Alpha-Hydroxypregnenolone -> H+ + Adenosine 3,5-Bismonophosphate + 17Alpha-Hydroxypregnenolone Sulfate  (cytoplasm)
   Genes: SULT2B1
   Evidence: PMID 1606923, 10049998

32. 3Beta-Hydroxy-Delta5-Steroid Dehydrogenase, EC 1.1.1.145
   NAD+ + 3Beta-Hydroxyandrost-5-En-17-One -> H+ + NADH + Androst-5-Ene-3,17-Dione  (cytoplasm)
   Genes: HSD3B1 or HSD3B2

33. Steroid Delta-Isomerase, EC 5.3.3.1
   H+ + NAD+ + Androst-5-Ene-3,17-Dione -> NADH + Androst-4-Ene-3,17-Dione  (cytoplasm)
   Genes: HSD3B1 or HSD3B2
   Evidence: PMID 2243100, 9536209

34. Unspecific Monooxygenase, EC 1.14.14.1
   Oxygen + 2 H+ + Androst-4-Ene-3,17-Dione -> H2O + 19-Hydroxyandrostenedione  (cytoplasm)
   Genes: CYP3A43 or CYP2D6 or CYP3A5 or CYP2C18 or CYP2E1 or CYP2J2 or CYP19A1 or CYP1B1 or CYP2C9 or CYP2C8 or CYP1A1 or CYP1A2 or CYP4B1 or CYP2U1 or CYP3A4 or CYP3A7 or CYP2C19 or CYP2S1 or CYP4F11 or CYP4Z1 or CYP4F12 or CYP4X1 or CYP4F8 or CYP2B6 or CYP2F1 or CYP2A13 or CYP2A7 or CYP2A6

35. Unspecific Monooxygenase, EC 1.14.14.1
   Oxygen + 19-Hydroxyandrostenedione -> Hydrogen Peroxide + 19-Oxoandrostenedione  (cytoplasm)
   Genes: CYP3A43 or CYP2D6 or CYP3A5 or CYP2C18 or CYP2E1 or CYP2J2 or CYP19A1 or CYP1B1 or CYP2C9 or CYP2C8 or CYP1A1 or CYP1A2 or CYP4B1 or CYP2U1 or CYP3A4 or CYP3A7 or CYP2C19 or CYP2S1 or CYP4F11 or CYP4Z1 or CYP4F12 or CYP4X1 or CYP4F8 or CYP2B6 or CYP2F1 or CYP2A13 or CYP2A7 or CYP2A6

36. Unspecific Monooxygenase, EC 1.14.14.1
   Oxygen + H+ + 19-Oxoandrostenedione -> H2O + Formate + Estrone  (cytoplasm)
   Genes: CYP3A43 or CYP2D6 or CYP3A5 or CYP2C18 or CYP2E1 or CYP2J2 or CYP19A1 or CYP1B1 or CYP2C9 or CYP2C8 or CYP1A1 or CYP1A2 or CYP4B1 or CYP2U1 or CYP3A4 or CYP3A7 or CYP2C19 or CYP2S1 or CYP4F11 or CYP4Z1 or CYP4F12 or CYP4X1 or CYP4F8 or CYP2B6 or CYP2F1 or CYP2A13 or CYP2A7 or CYP2A6

37. Quinine 3-Monooxygenase, EC 1.14.13.67
   Oxygen + H+ + NADPH + Estrone -> H2O + NADP+ + 4-Hydroxyestrone  (cytoplasm)
   Evidence: PMID 1449532, 9380738

38. Catechol O-Methyltransferase, EC 2.1.1.6
   S-Adenosyl-L-Methionine + 4-Hydroxyestrone <-> H+ + S-Adenosyl-L-Homocysteine + 4-Methoxyestrone  (cytoplasm)
   Evidence: PMID 11559542, 9380738

39. Catechol O-Methyltransferase, EC 2.1.1.6
   S-Adenosyl-L-Methionine + 2-Hydroxyestradiol <-> H+ + S-Adenosyl-L-Homocysteine + 2-Hydroxy-3-Methoxy-17Beta-Estradiol  (cytoplasm)
   Evidence: PMID 11559542, 9380738

40. Catechol O-Methyltransferase, EC 2.1.1.6
   S-Adenosyl-L-Methionine + 4-Hydroxyestradiol <-> H+ + S-Adenosyl-L-Homocysteine + 4-Methoxy-17Beta-Estradiol  (cytoplasm)
   Evidence: PMID 11559542, 9380738

41. Catechol O-Methyltransferase, EC 2.1.1.6
   S-Adenosyl-L-Methionine + 2-Hydroxyestrone <-> H+ + S-Adenosyl-L-Homocysteine + 2-Methoxyestrone  (cytoplasm)
   Evidence: PMID 11559542, 9380738

42. Catechol O-Methyltransferase, EC 2.1.1.6
   S-Adenosyl-L-Methionine + 2-Hydroxyestrone <-> H+ + S-Adenosyl-L-Homocysteine + 2-Hydroxy-3-Methoxyestrone  (cytoplasm)
   Evidence: PMID 11559542, 9380738

43. Catechol O-Methyltransferase, EC 2.1.1.6
   S-Adenosyl-L-Methionine + 2-Hydroxyestradiol <-> H+ + S-Adenosyl-L-Homocysteine + 2-Methoxyestradiol-17Beta  (cytoplasm)
   Evidence: PMID 11559542

44. Peroxidase, EC 1.11.1.7, 1.11.1.8, 1.11.2.2
   Hydrogen Peroxide + 4-Hydroxyestrone <-> 2 H2O + Estrone-3,4-Semiquinone  (cytoplasm)
   Genes: MPO or TPO or PRDX6 or LPO or EPX

45. RE1700, EC 2.3.1.16
   2 H2O + 3 Oxygen + Estrone-3,4-Semiquinone -> 4 H+ + 4 Superoxide + Estrone-3,4-Quinone  (cytoplasm)
   Evidence: PMID 9380738

46. Glutathione Transferase, EC 2.5.1.18
   Reduced Glutathione + Estrone-3,4-Quinone <-> 4-Hydroxyestrone-2-S-Glutathione  (cytoplasm)
   Evidence: PMID 12119004, 9380738

47. Quinine 3-Monooxygenase, EC 1.14.13.67
   Oxygen + H+ + NADPH + Estrone -> H2O + NADP+ + 2-Hydroxyestrone  (cytoplasm)
   Evidence: PMID 1449532, 9380738

48. Peroxidase, EC 1.11.1.7, 1.11.1.8, 1.11.2.2
   Hydrogen Peroxide + 2-Hydroxyestrone <-> 2 H2O + Estrone-2,3-Semiquinone  (cytoplasm)
   Genes: MPO or TPO or PRDX6 or LPO or EPX

49. RE1699, EC 2.7.1.21
   2 H2O + 3 Oxygen + Estrone-2,3-Semiquinone -> 4 H+ + 4 Superoxide + Estrone-2,3-Quinone  (cytoplasm)
   Evidence: PMID 9380738

50. Glutathione Transferase, EC 2.5.1.18
   Reduced Glutathione + Estrone-2,3-Quinone <-> 2-Hydroxyestrone-1-S-Glutathione  (cytoplasm)
   Evidence: PMID 12119004, 9380738

51. Glutathione Transferase, EC 2.5.1.18
   Reduced Glutathione + Estrone-2,3-Quinone <-> 2-Hydroxyestrone-4-S-Glutathione  (cytoplasm)
   Evidence: PMID 9380738

52. 3Beta-Hydroxy-Delta5-Steroid Dehydrogenase, EC 1.1.1.145
   NAD+ + 3Beta-Hydroxyandrost-5-En-17-One -> H+ + NADH + Androst-5-Ene-3,17-Dione  (endoplasmic_reticulum)
   Genes: HSD3B1 or HSD3B2

53. Steroid Delta-Isomerase, EC 5.3.3.1
   H+ + NAD+ + Androst-5-Ene-3,17-Dione -> NADH + Androst-4-Ene-3,17-Dione  (endoplasmic_reticulum)
   Genes: HSD3B1 or HSD3B2
   Evidence: PMID 2243100, 9536209

54. 3-Oxo-5Alpha-Steroid 4-Dehydrogenase (NADP+), EC 1.3.1.22
   H+ + NADPH + Testosterone -> NADP+ + 17Beta-Hydroxy-5Alpha-Androstan-3-One  (cytoplasm)
   Genes: SRD5A2 or SRD5A3 or SRD5A1
   Evidence: PMID 2339109, 1944596, 9208814, 17986282, 9536209

55. Steryl-Sulfatase, EC 3.1.6.2
   H+ + 17Beta-Hydroxy-5Alpha-Androstan-3-One + Sulfate <-> H2O + 5Alpha-Dihydrotestosterone Sulfate  (cytoplasm)
   Genes: STS
   Evidence: PMID 11886493
   Note: IT - fixed proton

56. 3 (Or 17)Alpha-Hydroxysteroid Dehydrogenase, EC 1.1.1.209, 1.1.1.213, 1.1.1.50
   H+ + NADH + 5Alpha-Androstane-3,17-Dione -> NAD+ + Androsterone  (cytoplasm)
   Genes: AKR1C2 or AKR1C1 or AKR1C3 or AKR1C4

57. Steryl-Sulfatase, EC 3.1.6.2
   H+ + Androsterone + Sulfate <-> H2O + Androsterone Sulfate  (cytoplasm)
   Genes: STS
   Evidence: PMID 2969800
   Note: IT - fixed proton

58. 3 (Or 17)Alpha-Hydroxysteroid Dehydrogenase, EC 1.1.1.209, 1.1.1.213, 1.1.1.50
   H+ + NADPH + 5Alpha-Androstane-3,17-Dione -> NADP+ + Androsterone  (cytoplasm)
   Genes: AKR1C2 or AKR1C1 or AKR1C3 or AKR1C4

59. Unspecific Monooxygenase, EC 1.14.14.1
   Oxygen + 2 H+ + Testosterone -> H2O + W Hydroxy Testosterone  (cytoplasm)
   Genes: CYP3A43 or CYP2D6 or CYP3A5 or CYP2C18 or CYP2E1 or CYP2J2 or CYP19A1 or CYP1B1 or CYP2C9 or CYP2C8 or CYP1A1 or CYP1A2 or CYP4B1 or CYP2U1 or CYP3A4 or CYP3A7 or CYP2C19 or CYP2S1 or CYP4F11 or CYP4Z1 or CYP4F12 or CYP4X1 or CYP4F8 or CYP2B6 or CYP2F1 or CYP2A13 or CYP2A7 or CYP2A6

60. Unspecific Monooxygenase, EC 1.14.14.1
   Oxygen + W Hydroxy Testosterone -> Hydrogen Peroxide + 19-Oxo-Testosterone  (cytoplasm)
   Genes: CYP3A43 or CYP2D6 or CYP3A5 or CYP2C18 or CYP2E1 or CYP2J2 or CYP19A1 or CYP1B1 or CYP2C9 or CYP2C8 or CYP1A1 or CYP1A2 or CYP4B1 or CYP2U1 or CYP3A4 or CYP3A7 or CYP2C19 or CYP2S1 or CYP4F11 or CYP4Z1 or CYP4F12 or CYP4X1 or CYP4F8 or CYP2B6 or CYP2F1 or CYP2A13 or CYP2A7 or CYP2A6

61. Unspecific Monooxygenase, EC 1.14.14.1
   Oxygen + H+ + 19-Oxo-Testosterone -> H2O + Formate + Estradiol  (cytoplasm)
   Genes: CYP3A43 or CYP2D6 or CYP3A5 or CYP2C18 or CYP2E1 or CYP2J2 or CYP19A1 or CYP1B1 or CYP2C9 or CYP2C8 or CYP1A1 or CYP1A2 or CYP4B1 or CYP2U1 or CYP3A4 or CYP3A7 or CYP2C19 or CYP2S1 or CYP4F11 or CYP4Z1 or CYP4F12 or CYP4X1 or CYP4F8 or CYP2B6 or CYP2F1 or CYP2A13 or CYP2A7 or CYP2A6

62. Unspecific Monooxygenase, EC 1.14.14.1
   Oxygen + H+ + NADPH + Estradiol -> H2O + NADP+ + 2-Hydroxyestradiol  (cytoplasm)
   Evidence: PMID 9380738

63. Peroxidase, EC 1.11.1.7, 1.11.1.8, 1.11.2.2
   2 H2O + 17Beta-Estradiol-2,3-Semiquinone <-> Hydrogen Peroxide + 2-Hydroxyestradiol  (cytoplasm)
   Genes: MPO or TPO or PRDX6 or LPO or EPX

64. Peroxidase, EC 1.11.1.7, 1.11.1.8, 1.11.2.2
   2 H2O + 17Beta-Estradiol-3,4-Semiquinone <-> Hydrogen Peroxide + 4-Hydroxyestradiol  (cytoplasm)
   Genes: MPO or TPO or PRDX6 or LPO or EPX

65. Peroxidase, EC 1.11.1.7, 1.11.1.8, 1.11.2.2
   2 H2O + 17Beta-Estradiol-3,4-Semiquinone <-> Hydrogen Peroxide + 4-Hydroxyestradiol  (lysosome)
   Genes: MPO or TPO or PRDX6 or LPO or EPX

66. Peroxidase, EC 1.11.1.7, 1.11.1.8, 1.11.2.2
   2 H2O + 17Beta-Estradiol-2,3-Semiquinone <-> Hydrogen Peroxide + 2-Hydroxyestradiol  (lysosome)
   Genes: MPO or TPO or PRDX6 or LPO or EPX